A KEGG organism pathway
Organism: Agrobacterium pusense CFBP5875 (Prokaryotes > Bacteria > Alphaproteobacteria > Agrobacterium)
Derived from the reference map by orthology, which does not show that the pathway is active here.

Reaction sequence 1
1) Pyruvate => (S)-2-Acetolactate. (S)-2-Acetolactate + CO2 <=> 2 Pyruvate (R00226, EC 2.2.1.6). Catalysed by acetolactate synthase I/II/III large subunit: CFBP5875_08640, CFBP5875_09050; acetolactate synthase I/III small subunit: ilvN (CFBP5875_08635).
2) (S)-2-Acetolactate <=> 3-Hydroxy-3-methyl-2-oxobutanoic acid (R05071, EC 1.1.1.86). Catalysed by ketol-acid reductoisomerase: ilvC (CFBP5875_08555).
3) 3-Hydroxy-3-methyl-2-oxobutanoic acid => (R)-2,3-Dihydroxy-3-methylbutanoate. (R)-2,3-Dihydroxy-3-methylbutanoate + NADP+ <=> 3-Hydroxy-3-methyl-2-oxobutanoic acid + NADPH + H+ (R04440, EC 1.1.1.86). Catalysed by ketol-acid reductoisomerase: ilvC.
  Alternative to steps 2-3: (S)-2-Acetolactate => (R)-2,3-Dihydroxy-3-methylbutanoate. (R)-2,3-Dihydroxy-3-methylbutanoate + NADP+ <=> (S)-2-Acetolactate + NADPH + H+ (R04439, EC 1.1.1.86). Catalysed by ketol-acid reductoisomerase: ilvC.
4) (R)-2,3-Dihydroxy-3-methylbutanoate => 3-Methyl-2-oxobutanoic acid. (R)-2,3-Dihydroxy-3-methylbutanoate <=> 3-Methyl-2-oxobutanoic acid + H2O (R04441, EC 4.2.1.9). Catalysed by dihydroxy-acid dehydratase: ilvD (CFBP5875_08145).
5) 3-Methyl-2-oxobutanoic acid <=> L-Valine. L-Valine + 2-Oxoglutarate <=> 3-Methyl-2-oxobutanoic acid + L-Glutamate (R01214, EC 2.6.1.42). Catalysed by branched-chain amino acid aminotransferase: CFBP5875_02925.
6) New starting compound: 2-Oxobutanoate => (S)-2-Aceto-2-hydroxybutanoate. Pyruvate + 2-Oxobutanoate <=> (S)-2-Aceto-2-hydroxybutanoate + CO2 (R08648, EC 2.2.1.6). Catalysed by acetolactate synthase I/II/III large subunit: CFBP5875_08640, CFBP5875_09050; acetolactate synthase I/III small subunit: ilvN.
7) (S)-2-Aceto-2-hydroxybutanoate <=> (R)-3-Hydroxy-3-methyl-2-oxopentanoate (R05069, EC 1.1.1.86). Catalysed by ketol-acid reductoisomerase: ilvC.
8) (R)-3-Hydroxy-3-methyl-2-oxopentanoate => (R)-2,3-Dihydroxy-3-methylpentanoate. (R)-2,3-Dihydroxy-3-methylpentanoate + NADP+ <=> (R)-3-Hydroxy-3-methyl-2-oxopentanoate + NADPH + H+ (R05068, EC 1.1.1.86). Catalysed by ketol-acid reductoisomerase: ilvC.
9) (R)-2,3-Dihydroxy-3-methylpentanoate => (S)-3-Methyl-2-oxopentanoic acid. (R)-2,3-Dihydroxy-3-methylpentanoate <=> (S)-3-Methyl-2-oxopentanoic acid + H2O (R05070, EC 4.2.1.9). Catalysed by dihydroxy-acid dehydratase: ilvD.
10) (S)-3-Methyl-2-oxopentanoic acid <=> L-Isoleucine. L-Isoleucine + 2-Oxoglutarate <=> (S)-3-Methyl-2-oxopentanoic acid + L-Glutamate (R02199, EC 2.6.1.42). Catalysed by branched-chain amino acid aminotransferase: CFBP5875_02925.

Reaction sequence 2
1) L-Aspartate => 4-Phospho-L-aspartate. ATP + L-Aspartate <=> ADP + 4-Phospho-L-aspartate (R00480, EC 2.7.2.4). Catalysed by aspartate kinase: CFBP5875_20360.
2) 4-Phospho-L-aspartate => L-Aspartate 4-semialdehyde. L-Aspartate 4-semialdehyde + Orthophosphate + NADP+ <=> 4-Phospho-L-aspartate + NADPH + H+ (R02291, EC 1.2.1.11). Catalysed by aspartate-semialdehyde dehydrogenase: CFBP5875_10845.
3) L-Aspartate 4-semialdehyde => (2S,4S)-4-Hydroxy-2,3,4,5-tetrahydrodipicolinate. L-Aspartate 4-semialdehyde + Pyruvate <=> (2S,4S)-4-Hydroxy-2,3,4,5-tetrahydrodipicolinate + H2O (R10147, EC 4.3.3.7). Catalysed by 4-hydroxy-tetrahydrodipicolinate synthase: CFBP5875_03070, CFBP5875_03850, CFBP5875_10905, CFBP5875_19075, CFBP5875_20685, CFBP5875_22670.
4) (2S,4S)-4-Hydroxy-2,3,4,5-tetrahydrodipicolinate => 2,3,4,5-Tetrahydrodipicolinate. 2,3,4,5-Tetrahydrodipicolinate + NAD+ + H2O <=> (2S,4S)-4-Hydroxy-2,3,4,5-tetrahydrodipicolinate + NADH + H+ (R04198, EC 1.17.1.8). Catalysed by 4-hydroxy-tetrahydrodipicolinate reductase: CFBP5875_13485. Alternatively: 2,3,4,5-Tetrahydrodipicolinate + NADP+ + H2O <=> (2S,4S)-4-Hydroxy-2,3,4,5-tetrahydrodipicolinate + NADPH + H+ (R04199, EC 1.17.1.8). Catalysed by 4-hydroxy-tetrahydrodipicolinate reductase: CFBP5875_13485.
5) 2,3,4,5-Tetrahydrodipicolinate => N-Succinyl-2-L-amino-6-oxoheptanedioate. Succinyl-CoA + 2,3,4,5-Tetrahydrodipicolinate + H2O <=> CoA + N-Succinyl-2-L-amino-6-oxoheptanedioate (R04365, EC 2.3.1.117). Catalysed by 2,3,4,5-tetrahydropyridine-2,6-dicarboxylate N-succinyltransferase: dapD (CFBP5875_00235).
6) N-Succinyl-2-L-amino-6-oxoheptanedioate => N-Succinyl-LL-2,6-diaminoheptanedioate. N-Succinyl-LL-2,6-diaminoheptanedioate + 2-Oxoglutarate <=> N-Succinyl-2-L-amino-6-oxoheptanedioate + L-Glutamate (R04475, EC 2.6.1.17). Catalysed by acetylornithine/N-succinyldiaminopimelate aminotransferase: CFBP5875_00550.
7) N-Succinyl-LL-2,6-diaminoheptanedioate => LL-2,6-Diaminoheptanedioate. N-Succinyl-LL-2,6-diaminoheptanedioate + H2O <=> Succinate + LL-2,6-Diaminoheptanedioate (R02734, EC 3.5.1.18). Catalysed by succinyl-diaminopimelate desuccinylase: dapE (CFBP5875_00230).
8) LL-2,6-Diaminoheptanedioate <=> meso-2,6-Diaminoheptanedioate (R02735, EC 5.1.1.7). Catalysed by diaminopimelate epimerase: CFBP5875_11905.
9) meso-2,6-Diaminoheptanedioate => L-Lysine. meso-2,6-Diaminoheptanedioate <=> L-Lysine + CO2 (R00451, EC 4.1.1.20). Catalysed by diaminopimelate decarboxylase: CFBP5875_06975, lysA (CFBP5875_16880).

Reaction sequence 3
1) 5-Phospho-alpha-D-ribose 1-diphosphate => 1-(5-Phospho-D-ribosyl)-ATP. 1-(5-Phospho-D-ribosyl)-ATP + Diphosphate <=> ATP + 5-Phospho-alpha-D-ribose 1-diphosphate (R01071, EC 2.4.2.17). Catalysed by ATP phosphoribosyltransferase: CFBP5875_01920; ATP phosphoribosyltransferase regulatory subunit: CFBP5875_01915.
2) 1-(5-Phospho-D-ribosyl)-ATP => Phosphoribosyl-AMP. 1-(5-Phospho-D-ribosyl)-ATP + H2O <=> Phosphoribosyl-AMP + Diphosphate (R04035, EC 3.6.1.31). Catalysed by phosphoribosyl-ATP pyrophosphohydrolase: CFBP5875_12785.
3) Phosphoribosyl-AMP => 5-(5-Phospho-D-ribosylaminoformimino)-1-(5-phosphoribosyl)-imidazole-4-carboxamide. Phosphoribosyl-AMP + H2O <=> 5-(5-Phospho-D-ribosylaminoformimino)-1-(5-phosphoribosyl)-imidazole-4-carboxamide (R04037, EC 3.5.4.19). Catalysed by phosphoribosyl-AMP cyclohydrolase: hisI (CFBP5875_07350).
4) 5-(5-Phospho-D-ribosylaminoformimino)-1-(5-phosphoribosyl)-imidazole-4-carboxamide <=> N-(5'-Phospho-D-1'-ribulosylformimino)-5-amino-1-(5''-phospho-D-ribosyl)-4-imidazolecarboxamide (R04640, EC 5.3.1.16). Catalysed by phosphoribosylformimino-5-aminoimidazole carboxamide ribotide isomerase: hisA (CFBP5875_12795).
5) N-(5'-Phospho-D-1'-ribulosylformimino)-5-amino-1-(5''-phospho-D-ribosyl)-4-imidazolecarboxamide => D-erythro-1-(Imidazol-4-yl)glycerol 3-phosphate. N-(5'-Phospho-D-1'-ribulosylformimino)-5-amino-1-(5''-phospho-D-ribosyl)-4-imidazolecarboxamide + L-Glutamine <=> D-erythro-1-(Imidazol-4-yl)glycerol 3-phosphate + 1-(5'-Phosphoribosyl)-5-amino-4-imidazolecarboxamide + L-Glutamate (R04558, EC 4.3.2.10). Catalysed by imidazole glycerol-phosphate synthase subunit HisF: hisF (CFBP5875_12790); imidazole glycerol-phosphate synthase subunit HisH: hisH (CFBP5875_12800).
6) D-erythro-1-(Imidazol-4-yl)glycerol 3-phosphate => 3-(Imidazol-4-yl)-2-oxopropyl phosphate. D-erythro-1-(Imidazol-4-yl)glycerol 3-phosphate <=> 3-(Imidazol-4-yl)-2-oxopropyl phosphate + H2O (R03457, EC 4.2.1.19). Catalysed by imidazoleglycerol-phosphate dehydratase: hisB (CFBP5875_12810).
7) 3-(Imidazol-4-yl)-2-oxopropyl phosphate => L-Histidinol phosphate. L-Histidinol phosphate + 2-Oxoglutarate <=> 3-(Imidazol-4-yl)-2-oxopropyl phosphate + L-Glutamate (R03243, EC 2.6.1.9). Catalysed by histidinol-phosphate aminotransferase: CFBP5875_03790, CFBP5875_16940.
8) L-Histidinol phosphate => L-Histidinol. L-Histidinol phosphate + H2O <=> L-Histidinol + Orthophosphate (R03013, EC 3.1.3.15). Catalysed by histidinol-phosphatase: hisN (CFBP5875_18895).
9) L-Histidinol => L-Histidinal. L-Histidinol + NAD+ <=> L-Histidinal + NADH + H+ (R03012, EC 1.1.1.23). Catalysed by histidinol dehydrogenase: hisD (CFBP5875_00890).
10) L-Histidinal => L-Histidine. L-Histidinal + H2O + NAD+ <=> L-Histidine + NADH + H+ (R01163, EC 1.1.1.23). Catalysed by histidinol dehydrogenase: hisD.

Reaction sequence 4
1) Phosphoenolpyruvate + D-Erythrose 4-phosphate => 2-Dehydro-3-deoxy-D-arabino-heptonate 7-phosphate. Phosphoenolpyruvate + D-Erythrose 4-phosphate + H2O <=> 2-Dehydro-3-deoxy-D-arabino-heptonate 7-phosphate + Orthophosphate (R01826, EC 2.5.1.54). Catalysed by 3-deoxy-7-phosphoheptulonate synthase: CFBP5875_06665.
2) 2-Dehydro-3-deoxy-D-arabino-heptonate 7-phosphate => 3-Dehydroquinate. 2-Dehydro-3-deoxy-D-arabino-heptonate 7-phosphate <=> 3-Dehydroquinate + Orthophosphate (R03083, EC 4.2.3.4). Catalysed by 3-dehydroquinate synthase: CFBP5875_17005.
3) 3-Dehydroquinate => 3-Dehydroshikimate. 3-Dehydroquinate <=> 3-Dehydroshikimate + H2O (R03084, EC 4.2.1.10). Catalysed by 3-dehydroquinate dehydratase II: aroQ (CFBP5875_05550), aroQ (CFBP5875_14985).
4) 3-Dehydroshikimate => Shikimate. Shikimate + NADP+ <=> 3-Dehydroshikimate + NADPH + H+ (R02413, EC 1.1.1.25). Catalysed by shikimate dehydrogenase: CFBP5875_12605.
5) Shikimate => Shikimate 3-phosphate. ATP + Shikimate <=> ADP + Shikimate 3-phosphate (R02412, EC 2.7.1.71). Catalysed by shikimate kinase: CFBP5875_17010.
6) Shikimate 3-phosphate => 5-O-(1-Carboxyvinyl)-3-phosphoshikimate. Phosphoenolpyruvate + Shikimate 3-phosphate <=> Orthophosphate + 5-O-(1-Carboxyvinyl)-3-phosphoshikimate (R03460, EC 2.5.1.19). Catalysed by 3-phosphoshikimate 1-carboxyvinyltransferase: aroA (CFBP5875_01700).
7) 5-O-(1-Carboxyvinyl)-3-phosphoshikimate => Chorismate. 5-O-(1-Carboxyvinyl)-3-phosphoshikimate <=> Chorismate + Orthophosphate (R01714, EC 4.2.3.5). Catalysed by chorismate synthase: aroC (CFBP5875_02295).

Reaction sequence 5
1) Chorismate => Anthranilate. Chorismate + Ammonia <=> Anthranilate + Pyruvate + H2O (R00985, EC 4.1.3.27). Catalysed by anthranilate synthase: CFBP5875_09855. Alternatively: Chorismate + L-Glutamine <=> Anthranilate + Pyruvate + L-Glutamate (R00986, EC 4.1.3.27). Catalysed by anthranilate synthase: CFBP5875_09855.
2) Anthranilate => N-(5-Phospho-D-ribosyl)anthranilate. N-(5-Phospho-D-ribosyl)anthranilate + Diphosphate <=> Anthranilate + 5-Phospho-alpha-D-ribose 1-diphosphate (R01073, EC 2.4.2.18). Catalysed by anthranilate phosphoribosyltransferase: trpD (CFBP5875_07030).
3) N-(5-Phospho-D-ribosyl)anthranilate <=> 1-(2-Carboxyphenylamino)-1-deoxy-D-ribulose 5-phosphate (R03509, EC 5.3.1.24). Catalysed by phosphoribosylanthranilate isomerase: CFBP5875_12675.
4) 1-(2-Carboxyphenylamino)-1-deoxy-D-ribulose 5-phosphate => Indoleglycerol phosphate. 1-(2-Carboxyphenylamino)-1-deoxy-D-ribulose 5-phosphate <=> Indoleglycerol phosphate + CO2 + H2O (R03508, EC 4.1.1.48). Catalysed by indole-3-glycerol phosphate synthase: trpC (CFBP5875_07035).
5) Indoleglycerol phosphate => L-Tryptophan. L-Serine + Indoleglycerol phosphate <=> L-Tryptophan + D-Glyceraldehyde 3-phosphate + H2O (R02722, EC 4.2.1.20). Catalysed by tryptophan synthase alpha chain: CFBP5875_12685; tryptophan synthase beta chain: trpB (CFBP5875_12680).

Reaction sequence 6
1) L-Glutamate => N-Acetyl-L-glutamate. Acetyl-CoA + L-Glutamate <=> CoA + N-Acetyl-L-glutamate (R00259, EC 2.3.1.1). Catalysed by glutamate N-acetyltransferase / amino-acid N-acetyltransferase: argJ (CFBP5875_16535).
2) N-Acetyl-L-glutamate => N-Acetyl-L-glutamate 5-phosphate. ATP + N-Acetyl-L-glutamate <=> ADP + N-Acetyl-L-glutamate 5-phosphate (R02649, EC 2.7.2.8). Catalysed by acetylglutamate kinase: argB (CFBP5875_00280).
3) N-Acetyl-L-glutamate 5-phosphate => N-Acetyl-L-glutamate 5-semialdehyde. N-Acetyl-L-glutamate 5-semialdehyde + Orthophosphate + NADP+ <=> N-Acetyl-L-glutamate 5-phosphate + NADPH + H+ (R03443, EC 1.2.1.38). Catalysed by N-acetyl-gamma-glutamyl-phosphate reductase: argC (CFBP5875_05135).
4) N-Acetyl-L-glutamate 5-semialdehyde => N-Acetylornithine. N-Acetylornithine + 2-Oxoglutarate <=> N-Acetyl-L-glutamate 5-semialdehyde + L-Glutamate (R02283, EC 2.6.1.11). Catalysed by acetylornithine/N-succinyldiaminopimelate aminotransferase: CFBP5875_00550.
5) N-Acetylornithine => L-Ornithine. N-Acetylornithine + H2O <=> Acetate + L-Ornithine (R00669, EC 3.5.1.16). Catalysed by acetylornithine deacetylase: argE (CFBP5875_20905). Alternatively: N-Acetylornithine + L-Glutamate <=> L-Ornithine + N-Acetyl-L-glutamate (R02282, EC 2.3.1.35). Catalysed by glutamate N-acetyltransferase / amino-acid N-acetyltransferase: argJ.

Reaction sequence 7
1) Glycerone phosphate <=> D-Glyceraldehyde 3-phosphate. D-Glyceraldehyde 3-phosphate <=> Glycerone phosphate (R01015, EC 5.3.1.1). Catalysed by triosephosphate isomerase (TIM): CFBP5875_06725.
2) D-Glyceraldehyde 3-phosphate <=> 3-Phospho-D-glyceroyl phosphate. D-Glyceraldehyde 3-phosphate + Orthophosphate + NAD+ <=> 3-Phospho-D-glyceroyl phosphate + NADH + H+ (R01061, EC 1.2.1.12). Catalysed by glyceraldehyde 3-phosphate dehydrogenase (phosphorylating): gap (CFBP5875_17290).
3) 3-Phospho-D-glyceroyl phosphate <=> 3-Phospho-D-glycerate. ATP + 3-Phospho-D-glycerate <=> ADP + 3-Phospho-D-glyceroyl phosphate (R01512, EC 2.7.2.3). Catalysed by phosphoglycerate kinase: CFBP5875_17300.
4) 3-Phospho-D-glycerate <=> 2-Phospho-D-glycerate. 2-Phospho-D-glycerate <=> 3-Phospho-D-glycerate (R01518, EC 5.4.2.11, 5.4.2.12). Catalysed by 2,3-bisphosphoglycerate-independent phosphoglycerate mutase: CFBP5875_16305; 2,3-bisphosphoglycerate-dependent phosphoglycerate mutase: CFBP5875_10120.
5) 2-Phospho-D-glycerate <=> Phosphoenolpyruvate. 2-Phospho-D-glycerate <=> Phosphoenolpyruvate + H2O (R00658, EC 4.2.1.11). Catalysed by enolase 1/2/3: CFBP5875_05860.
6) Phosphoenolpyruvate => Pyruvate. ATP + Pyruvate <=> ADP + Phosphoenolpyruvate (R00200, EC 2.7.1.40). Catalysed by pyruvate kinase: pyk (CFBP5875_17420).

Reaction sequence 8
1) L-Aspartate => 4-Phospho-L-aspartate. Reaction R00480 (CFBP5875_20360), as in step 1 of reaction sequence 2.
2) 4-Phospho-L-aspartate => L-Aspartate 4-semialdehyde. Reaction R02291 (CFBP5875_10845), as in step 2 of reaction sequence 2.
3) L-Aspartate 4-semialdehyde => L-Homoserine. L-Homoserine + NAD+ <=> L-Aspartate 4-semialdehyde + NADH + H+ (R01773, EC 1.1.1.3). Catalysed by homoserine dehydrogenase: CFBP5875_06560. Alternatively: L-Homoserine + NADP+ <=> L-Aspartate 4-semialdehyde + NADPH + H+ (R01775, EC 1.1.1.3). Catalysed by homoserine dehydrogenase: CFBP5875_06560.
4) L-Homoserine => O-Phospho-L-homoserine. ATP + L-Homoserine <=> ADP + O-Phospho-L-homoserine (R01771, EC 2.7.1.39). Catalysed by homoserine kinase type II: CFBP5875_02405.
5) O-Phospho-L-homoserine => L-Threonine. O-Phospho-L-homoserine + H2O <=> L-Threonine + Orthophosphate (R01466, EC 4.2.3.1). Catalysed by threonine synthase: CFBP5875_02460.

Reaction sequence 9
1) D-Fructose 6-phosphate + D-Glyceraldehyde 3-phosphate <=> D-Erythrose 4-phosphate + D-Xylulose 5-phosphate (R01067, EC 2.2.1.1). Catalysed by transketolase: tkt (CFBP5875_17285).
2) D-Erythrose 4-phosphate + D-Fructose 6-phosphate <=> Sedoheptulose 7-phosphate + D-Glyceraldehyde 3-phosphate. Sedoheptulose 7-phosphate + D-Glyceraldehyde 3-phosphate <=> D-Erythrose 4-phosphate + D-Fructose 6-phosphate (R08575, EC 2.2.1.2). Catalysed by transaldolase: tal (CFBP5875_15350).
3) Sedoheptulose 7-phosphate + D-Glyceraldehyde 3-phosphate <=> D-Ribose 5-phosphate + D-Xylulose 5-phosphate (R01641, EC 2.2.1.1). Catalysed by transketolase: tkt.
4) D-Xylulose 5-phosphate <=> D-Ribulose 5-phosphate. D-Ribulose 5-phosphate <=> D-Xylulose 5-phosphate (R01529, EC 5.1.3.1). Catalysed by ribulose-phosphate 3-epimerase: CFBP5875_07805.
5) D-Ribulose 5-phosphate <=> D-Ribose 5-phosphate. D-Ribose 5-phosphate <=> D-Ribulose 5-phosphate (R01056, EC 5.3.1.6). Catalysed by ribose 5-phosphate isomerase A: rpiA (CFBP5875_06690).

Reaction sequence 10
1) 3-Phospho-D-glycerate <=> 3-Phosphonooxypyruvate. 3-Phospho-D-glycerate + NAD+ <=> 3-Phosphonooxypyruvate + NADH + H+ (R01513, EC 1.1.1.95). Catalysed by D-3-phosphoglycerate dehydrogenase / 2-oxoglutarate reductase: CFBP5875_17130, CFBP5875_18380.
2) 3-Phosphonooxypyruvate <=> O-Phospho-L-serine. O-Phospho-L-serine + 2-Oxoglutarate <=> 3-Phosphonooxypyruvate + L-Glutamate (R04173, EC 2.6.1.52). Catalysed by phosphoserine aminotransferase: CFBP5875_17135.
3) O-Phospho-L-serine => L-Serine. O-Phospho-L-serine + H2O <=> L-Serine + Orthophosphate (R00582, EC 3.1.3.3). Catalysed by phosphoserine phosphatase: serB (CFBP5875_08655).

Reaction sequence 11
1) Oxaloacetate + Acetyl-CoA => Citrate. Citrate + CoA <=> Acetyl-CoA + H2O + Oxaloacetate (R00351, EC 2.3.3.1). Catalysed by citrate synthase: gltA (CFBP5875_05830).
2) Citrate => Isocitrate. Citrate <=> cis-Aconitate + H2O (R01325, EC 4.2.1.3). Catalysed by aconitate hydratase: acnA (CFBP5875_11845); aconitate hydratase 2 / 2-methylisocitrate dehydratase: CFBP5875_14255. Then: Isocitrate <=> cis-Aconitate + H2O (R01900, EC 4.2.1.3). Catalysed by aconitate hydratase: acnA; aconitate hydratase 2 / 2-methylisocitrate dehydratase: CFBP5875_14255. Alternatively: Citrate <=> Isocitrate (R01324, EC 4.2.1.3). Catalysed by aconitate hydratase: acnA; aconitate hydratase 2 / 2-methylisocitrate dehydratase: CFBP5875_14255.
3) Isocitrate => 2-Oxoglutarate. Isocitrate + NADP+ <=> Oxalosuccinate + NADPH + H+ (R01899, EC 1.1.1.42). Catalysed by isocitrate dehydrogenase: CFBP5875_07960. Then: Oxalosuccinate <=> 2-Oxoglutarate + CO2 (R00268, EC 1.1.1.42). Catalysed by isocitrate dehydrogenase: CFBP5875_07960. Alternatively: Isocitrate + NADP+ <=> 2-Oxoglutarate + CO2 + NADPH + H+ (R00267, EC 1.1.1.42). Catalysed by isocitrate dehydrogenase: CFBP5875_07960.

Reaction sequence 12
1) L-Glutamate => L-Glutamyl 5-phosphate. ATP + L-Glutamate <=> ADP + L-Glutamyl 5-phosphate (R00239, EC 2.7.2.11). Catalysed by glutamate 5-kinase: CFBP5875_12320.
2) L-Glutamyl 5-phosphate => L-Glutamate 5-semialdehyde. L-Glutamate 5-semialdehyde + Orthophosphate + NADP+ <=> L-Glutamyl 5-phosphate + NADPH + H+ (R03313, EC 1.2.1.41). Catalysed by glutamate-5-semialdehyde dehydrogenase: CFBP5875_12315.
3) L-Glutamate 5-semialdehyde => (S)-1-Pyrroline-5-carboxylate. L-Glutamate 5-semialdehyde <=> (S)-1-Pyrroline-5-carboxylate + H2O (R03314). Non-enzymatic.
4) (S)-1-Pyrroline-5-carboxylate => L-Proline. L-Proline + NADP+ <=> (S)-1-Pyrroline-5-carboxylate + NADPH + H+ (R01251, EC 1.5.1.2). Catalysed by pyrroline-5-carboxylate reductase: CFBP5875_09440, CFBP5875_19430.

Reaction sequence 13
1) Carbamoyl phosphate + L-Ornithine => L-Citrulline. Carbamoyl phosphate + L-Ornithine <=> Orthophosphate + L-Citrulline (R01398, EC 2.1.3.3). Catalysed by ornithine carbamoyltransferase: CFBP5875_00430, argF (CFBP5875_00555).
2) L-Citrulline + L-Aspartate => N-(L-Arginino)succinate. ATP + L-Citrulline + L-Aspartate <=> AMP + Diphosphate + N-(L-Arginino)succinate (R01954, EC 6.3.4.5). Catalysed by argininosuccinate synthase: CFBP5875_11755.
3) N-(L-Arginino)succinate => L-Arginine + Fumarate. N-(L-Arginino)succinate <=> Fumarate + L-Arginine (R01086, EC 4.3.2.1). Catalysed by argininosuccinate lyase: argH (CFBP5875_16870), argH (CFBP5875_22375).

Reaction sequence 14
1) L-Serine => O-Acetyl-L-serine. L-Serine + Acetyl-CoA <=> O-Acetyl-L-serine + CoA (R00586, EC 2.3.1.30). Catalysed by serine O-acetyltransferase: cysE (CFBP5875_06495).
2) O-Acetyl-L-serine + Hydrogen sulfide => L-Cysteine. O-Acetyl-L-serine + Hydrogen sulfide <=> L-Cysteine + Acetate (R00897, EC 2.5.1.47). Catalysed by cysteine synthase: CFBP5875_05000, cysK (CFBP5875_14110), CFBP5875_15680.

Reaction sequence 15 (genes listed for only part of it)
1) L-Aspartate => 4-Phospho-L-aspartate. Reaction R00480 (CFBP5875_20360), as in step 1 of reaction sequence 2.
2) 4-Phospho-L-aspartate => L-Aspartate 4-semialdehyde. Reaction R02291 (CFBP5875_10845), as in step 2 of reaction sequence 2.
3) L-Aspartate 4-semialdehyde => L-Homoserine. Reaction R01773 (CFBP5875_06560), as in step 3 of reaction sequence 8. Alternatively: Reaction R01775 (CFBP5875_06560), as in step 3 of reaction sequence 8.
4) L-Homoserine => O-Succinyl-L-homoserine. Succinyl-CoA + L-Homoserine <=> CoA + O-Succinyl-L-homoserine (R01777, EC 2.3.1.46). Catalysed by homoserine O-succinyltransferase/O-acetyltransferase: CFBP5875_12015.
5) O-Succinyl-L-homoserine => L-Cystathionine. Reaction R03260. No gene is listed for this step.
6) From the product of step 3: L-Homoserine => O-Phospho-L-homoserine. Reaction R01771 (CFBP5875_02405), as in step 4 of reaction sequence 8.
7) O-Phospho-L-homoserine => L-Cystathionine. Reaction R13363. No gene is listed for this step.
8) L-Cystathionine => L-Homocysteine. L-Cystathionine + H2O <=> L-Homocysteine + Ammonia + Pyruvate (R01286, EC 4.4.1.13). Catalysed by cysteine-S-conjugate beta-lyase: CFBP5875_06515.
9) L-Homocysteine => L-Methionine. 5-Methyltetrahydrofolate + L-Homocysteine <=> Tetrahydrofolate + L-Methionine (R00946, EC 2.1.1.13). Catalysed by 5-methyltetrahydrofolate--homocysteine methyltransferase: metH (CFBP5875_09170).

Reaction sequence 16
1) Chorismate <=> Prephenate (R01715, EC 5.4.99.5). Catalysed by chorismate mutase: CFBP5875_11920.
2) Prephenate => Phenylpyruvate. Prephenate <=> Phenylpyruvate + H2O + CO2 (R01373, EC 4.2.1.51). Catalysed by prephenate dehydratase: CFBP5875_13080.
3) Phenylpyruvate => L-Phenylalanine. L-Phenylalanine + 2-Oxoglutarate <=> Phenylpyruvate + L-Glutamate (R00694, EC 2.6.1.1, 2.6.1.9). Catalysed by aspartate aminotransferase: CFBP5875_09380; histidinol-phosphate aminotransferase: CFBP5875_03790, CFBP5875_16940.

Reaction sequence 17 (genes listed for only part of it)
1) Pyruvate => (R)-2-Methylmalate. Reaction R07399. No gene is listed for this step.
2) (R)-2-Methylmalate => 2-Methylmaleate. (R)-2-Methylmalate <=> 2-Methylmaleate + H2O (R03896, EC 4.2.1.35). Catalysed by 3-isopropylmalate/(R)-2-methylmalate dehydratase large subunit: leuC (CFBP5875_11970); 3-isopropylmalate/(R)-2-methylmalate dehydratase small subunit: leuD (CFBP5875_12370).
3) 2-Methylmaleate => D-erythro-3-Methylmalate. 2-Methylmaleate + H2O <=> D-erythro-3-Methylmalate (R03898, EC 4.2.1.35). Catalysed by 3-isopropylmalate/(R)-2-methylmalate dehydratase large subunit: leuC; 3-isopropylmalate/(R)-2-methylmalate dehydratase small subunit: leuD.
4) D-erythro-3-Methylmalate => 2-Oxobutanoate. 2-Oxobutanoate + CO2 + NADH + H+ <=> D-erythro-3-Methylmalate + NAD+ (R00994, EC 1.1.1.85). Catalysed by 3-isopropylmalate dehydrogenase: leuB (CFBP5875_12375).

Further reactions
  N-Acetyl-L-citrulline => L-Citrulline. N-Acetyl-L-citrulline + H2O <=> Acetate + L-Citrulline (R09107, EC 3.5.1.16). Catalysed by acetylornithine deacetylase: argE.
  L-Threonine => 2-Oxobutanoate. L-Threonine <=> 2-Oxobutanoate + Ammonia (R00996, EC 4.3.1.19). Catalysed by threonine dehydratase: ilvA (CFBP5875_04940), CFBP5875_12090, eutB (CFBP5875_19360).
  L-Methionine => S-Adenosyl-L-methionine. Orthophosphate + Diphosphate + S-Adenosyl-L-methionine <=> ATP + L-Methionine + H2O (R00177, EC 2.5.1.6). Catalysed by S-adenosylmethionine synthetase: CFBP5875_00190.
  S-Adenosyl-L-homocysteine => S-Ribosyl-L-homocysteine. S-Adenosyl-L-homocysteine + H2O <=> S-Ribosyl-L-homocysteine + Adenine (R00194, EC 3.2.2.9). Catalysed by adenosylhomocysteine nucleosidase: CFBP5875_13955.
  L-Arginine => L-Ornithine + Urea. L-Arginine + H2O <=> L-Ornithine + Urea (R00551, EC 3.5.3.1). Catalysed by arginase: rocF (CFBP5875_19545).
  D-Fructose 1,6-bisphosphate <=> D-Glyceraldehyde 3-phosphate. D-Fructose 1,6-bisphosphate <=> Glycerone phosphate + D-Glyceraldehyde 3-phosphate (R01068, EC 4.1.2.13). Catalysed by fructose-bisphosphate aldolase, class I: CFBP5875_17305.
  Prephenate => 3-(4-Hydroxyphenyl)pyruvate. Prephenate + NAD+ <=> 3-(4-Hydroxyphenyl)pyruvate + CO2 + NADH + H+ (R01728, EC 1.3.1.12). Catalysed by cyclohexadieny/prephenate dehydrogenase: CFBP5875_16935.
  3-(4-Hydroxyphenyl)pyruvate => L-Tyrosine. L-Tyrosine + 2-Oxoglutarate <=> 3-(4-Hydroxyphenyl)pyruvate + L-Glutamate (R00734, EC 2.6.1.1, 2.6.1.9). Catalysed by aspartate aminotransferase: CFBP5875_09380; histidinol-phosphate aminotransferase: CFBP5875_03790, CFBP5875_16940.
  L-Arogenate => L-Tyrosine. L-Arogenate + NAD+ <=> L-Tyrosine + CO2 + NADH + H+ (R00732, EC 1.3.1.43). Catalysed by cyclohexadieny/prephenate dehydrogenase: CFBP5875_16935.
  L-Arogenate => L-Phenylalanine. L-Arogenate <=> L-Phenylalanine + H2O + CO2 (R00691, EC 4.2.1.51). Catalysed by prephenate dehydratase: CFBP5875_13080.
  D-Ribose 5-phosphate => 5-Phospho-alpha-D-ribose 1-diphosphate. ATP + D-Ribose 5-phosphate <=> AMP + 5-Phospho-alpha-D-ribose 1-diphosphate (R01049, EC 2.7.6.1). Catalysed by ribose-phosphate pyrophosphokinase: CFBP5875_02130, CFBP5875_09480.
  Pyruvate => Oxaloacetate. ATP + Pyruvate + HCO3- <=> ADP + Orthophosphate + Oxaloacetate (R00344, EC 6.4.1.1). Catalysed by pyruvate carboxylase: pyc (CFBP5875_12055).
  3-Methyl-2-oxobutanoic acid => alpha-Isopropylmalate. alpha-Isopropylmalate + CoA <=> Acetyl-CoA + 3-Methyl-2-oxobutanoic acid + H2O (R01213, EC 2.3.3.13). Catalysed by 2-isopropylmalate synthase: leuA (CFBP5875_09720), leuA (CFBP5875_17870).
  alpha-Isopropylmalate => (2R,3S)-3-Isopropylmalate. (2R,3S)-3-Isopropylmalate <=> alpha-Isopropylmalate (R10170, EC 4.2.1.33). Catalysed by 3-isopropylmalate/(R)-2-methylmalate dehydratase large subunit: leuC; 3-isopropylmalate/(R)-2-methylmalate dehydratase small subunit: leuD.
  (2R,3S)-3-Isopropylmalate => 4-Methyl-2-oxopentanoate. (2R,3S)-3-Isopropylmalate + NAD+ <=> 4-Methyl-2-oxopentanoate + CO2 + NADH + H+ (R10052, EC 1.1.1.85). Catalysed by 3-isopropylmalate dehydrogenase: leuB.
  L-Aspartate <=> Oxaloacetate. L-Aspartate + 2-Oxoglutarate <=> Oxaloacetate + L-Glutamate (R00355, EC 2.6.1.1). Catalysed by aspartate aminotransferase: CFBP5875_09380.
  L-Aspartate => L-Alanine. L-Aspartate <=> L-Alanine + CO2 (R00397, EC 4.1.1.12). Catalysed by aspartate 4-decarboxylase: CFBP5875_17910.
  L-Glutamate => L-Glutamine. ATP + L-Glutamate + Ammonia <=> ADP + Orthophosphate + L-Glutamine (R00253, EC 6.3.1.2). Catalysed by glutamine synthetase: CFBP5875_01225, glnA (CFBP5875_07450), CFBP5875_09110, CFBP5875_10435, CFBP5875_13530.
  L-Glutamine => L-Glutamate. 2 L-Glutamate + NADP+ <=> L-Glutamine + 2-Oxoglutarate + NADPH + H+ (R00114, EC 1.4.1.13). Catalysed by glutamate synthase (NADPH) large chain: CFBP5875_13300, gltB (CFBP5875_17525); glutamate synthase (NADPH) small chain: CFBP5875_17520.
  L-Threonine <=> Glycine. L-Threonine <=> Glycine + Acetaldehyde (R00751, EC 4.1.2.48). Catalysed by threonine aldolase: CFBP5875_17530.
  Glycine <=> L-Serine. 5,10-Methylenetetrahydrofolate + Glycine + H2O <=> Tetrahydrofolate + L-Serine (R00945, EC 2.1.2.1). Catalysed by glycine hydroxymethyltransferase: CFBP5875_04800.
  L-Serine => Pyruvate. L-Serine <=> Pyruvate + Ammonia (R00220, EC 4.3.1.17, 4.3.1.19). Catalysed by L-serine dehydratase: CFBP5875_07390; threonine dehydratase: ilvA, CFBP5875_12090, eutB.
  L-Ornithine => L-Proline. L-Ornithine <=> L-Proline + Ammonia (R00671, EC 4.3.1.12). Catalysed by ornithine cyclodeaminase: CFBP5875_19550.
  (S)-1-Pyrroline-5-carboxylate => L-Proline. L-Proline + NAD+ <=> (S)-1-Pyrroline-5-carboxylate + NADH + H+ (R01248, EC 1.5.1.2). Catalysed by pyrroline-5-carboxylate reductase: CFBP5875_09440, CFBP5875_19430.
  O-Phospho-L-serine => L-Cysteine. O-Phospho-L-serine + Hydrogen sulfide <=> L-Cysteine + Orthophosphate (R07274, EC 2.5.1.47). Catalysed by cysteine synthase: CFBP5875_05000, cysK, CFBP5875_15680.
  L-Histidinol => L-Histidine. L-Histidinol + 2 NAD+ + H2O <=> L-Histidine + 2 NADH + 2 H+ (R01158, EC 1.1.1.23). Catalysed by histidinol dehydrogenase: hisD.
  L-Leucine <=> 4-Methyl-2-oxopentanoate. L-Leucine + 2-Oxoglutarate <=> 4-Methyl-2-oxopentanoate + L-Glutamate (R01090, EC 2.6.1.42). Catalysed by branched-chain amino acid aminotransferase: CFBP5875_02925.

The pathway described above: Biosynthesis of amino acids - Agrobacterium pusense CFBP5875
KEGG pathway rpus01230
Class: Pathway map

Modules complete in this genome
  Valine/isoleucine biosynthesis, pyruvate => valine / 2-oxobutanoate => isoleucine (M00019)
  Serine biosynthesis, glycerate-3P => serine (M00020)
  Cysteine biosynthesis, serine => cysteine (M00021)
  Shikimate pathway, phosphoenolpyruvate + erythrose-4P => chorismate (M00022)
  Tryptophan biosynthesis, chorismate => tryptophan (M00023)
  Histidine biosynthesis, PRPP => histidine (M00026)
  Ornithine biosynthesis, glutamate => ornithine (M00028)
  Citrate cycle, first carbon oxidation, oxaloacetate => 2-oxoglutarate (M00010)
  Glycolysis, core module involving three-carbon compounds (M00002)
  PRPP biosynthesis, ribose-5P => PRPP (M00005)
  Pentose phosphate pathway, non-oxidative phase, fructose-6P => ribose-5P (M00007)
  Proline biosynthesis, glutamate => proline (M00015)
  Lysine biosynthesis, succinyl-DAP pathway, aspartate => lysine (M00016)
  Threonine biosynthesis, aspartate => homoserine => threonine (M00018)
  Isoleucine biosynthesis, threonine => 2-oxobutanoate => isoleucine (M00570)
  Leucine biosynthesis, 2-oxoisovalerate => 2-oxoisocaproate (M00432)
  Arginine biosynthesis, ornithine => arginine (M00844)
